One subsystem of EMBL GEMs Pseudomonas stutzeri CGMCC 1 1803, a genome-scale metabolic model of Pseudomonas stutzeri CGMCC 1 1803: 90 reactions and 69 genes.
The model file names no subsystems; reactions are grouped by the subsystem or pathway that their identifiers have in BiGG, VMH, KEGG or MetaCyc, so a group may be only a fragment of its pathway.

- D-Ribulose 5-phosphate <-> D-Arabinose 5-phosphate in the cytosol. Arabinose-5-phosphate isomerase (EC 5.3.1.13), encoded by WP_013981928.1.
- 1,4-alpha-D-glucan -> Maltohexaose in the cytosol. Alpha-amylase, no gene assigned.
- Maltose + Maltohexaose -> D-Glucose + Maltoheptaose in the cytosol. Amylomaltase (maltohexaose) (EC 2.4.1.25), encoded by WP_013982814.1.
- H2O + Maltoheptaose -> D-Glucose + Maltohexaose in the cytosol. Maltodextrin glucosidase (maltoheptaose) (EC 3.2.1.20), encoded by WP_017246165.1.
- H2O + Maltohexaose -> D-Glucose + Maltopentaose in the cytosol. Maltodextrin glucosidase (maltohexaose) (EC 3.2.1.20), encoded by WP_017246165.1.
- Maltose + Maltopentaose -> D-Glucose + Maltohexaose in the cytosol. Amylomaltase (maltopentaose) (EC 2.4.1.25), encoded by WP_013982814.1.
- Maltohexaose -> Maltotetraosyltrehalose in the cytosol. Maltooligosyltrehalose synthase (maltohexaose), encoded by WP_013982815.1.
- H2O + Maltotetraosyltrehalose -> Maltotetraose + Trehalose in the cytosol. Maltooligosyltrehalose trehalohydrolase (maltotetraosyltrehalose), encoded by WP_013982813.1.
- Maltose + Maltotetraose -> D-Glucose + Maltopentaose in the cytosol. Amylomaltase (maltotetraose) (EC 2.4.1.25), encoded by WP_013982814.1.
- H2O + Maltopentaose -> D-Glucose + Maltotetraose in the cytosol. Maltodextrin glucosidase (maltopentaose) (EC 3.2.1.74), encoded by WP_017246165.1.
- H2O + Maltotetraose -> D-Glucose + Maltotriose in the cytosol. Maltodextrin glucosidase (maltotetraose), encoded by WP_017246165.1.
- Maltose + Maltotriose -> D-Glucose + Maltotetraose in the cytosol. Amylomaltase (maltotriose) (EC 2.4.1.25), encoded by WP_013982814.1.
- Maltotetraose -> Maltosyltrehalose in the cytosol. Maltooligosyltrehalose synthase (maltotetraose), encoded by WP_013982815.1.
- H2O + Maltosyltrehalose -> Maltose + Trehalose in the cytosol. Maltooligosyltrehalose trehalohydrolase (maltosyltrehalose), encoded by WP_013982813.1.
- Trehalose <-> Maltose in the cytosol. Maltose trehalose isomerase (EC 5.4.99.16), encoded by WP_013981608.1 or WP_013982826.1.
- H2O + Trehalose -> 2 D-Glucose in the cytosol. Alpha,alpha-trehalase (EC 3.2.1.28), encoded by WP_013984273.1.
- H2O + Maltotriose -> D-Glucose + Maltose in the cytosol. Maltodextrin glucosidase (maltotriose) (EC 3.2.1.20), encoded by WP_017246165.1.
- Maltopentaose -> Maltotriosyltrehalose in the cytosol. Maltooligosyltrehalose synthase (maltopentaose), encoded by WP_013982815.1.
- H2O + Maltotriosyltrehalose -> Maltotriose + Trehalose in the cytosol. Maltooligosyltrehalose trehalohydrolase (maltotriosyltrehalose), encoded by WP_013982813.1.
- Maltoheptaose -> Maltopentaosyltrehalose in the cytosol. Maltooligosyltrehalose synthase (maltoheptaose), encoded by WP_013982815.1.
- H2O + Maltopentaosyltrehalose -> Maltopentaose + Trehalose in the cytosol. Maltooligosyltrehalose trehalohydrolase (maltopentaosyltrehalose), encoded by WP_013982813.1.
- 1,4-alpha-D-glucan -> Maltohexaose in the periplasm. Alpha-amylase (periplasm), encoded by WP_013983949.1.
- N-acetylmuramate 6-phosphate + H2O -> N-Acetyl-D-glucosamine 6-phosphate + D-Lactate in the cytosol. N-acetylmuramate 6-phosphate hydrolase (EC 4.2.1.126), no gene assigned.
- Methanol + NAD+ <-> Formaldehyde + H+ + NADH in the cytosol. Alcohol dehydrogenase (methanol) (EC 1.1.1.244), encoded by WP_017245086.1.
- D-Glyceraldehyde + H+ + NADH <-> Glycerol + NAD+ in the cytosol. Alcohol dehydrogenase (glycerol) (EC 1.1.1.72), encoded by WP_013981612.1 or WP_041771927.1.
- ATP + Glycerol -> ADP + Glycerol 3-phosphate + H+ in the cytosol. Glycerol kinase (EC 2.7.1.30), encoded by WP_011912765.1.
- Glycerol 3-phosphate + NADP+ <-> Dihydroxyacetone phosphate + H+ + NADPH in the cytosol. Glycerol-3-phosphate dehydrogenase (NADP) (EC 1.1.1.94), encoded by WP_013982610.1.
- NAD+ + Butanol <-> Butanal + H+ + NADH in the cytosol. Alcohol dehydrogenase (butanol) (EC 1.1.1, 1.1.1.-), encoded by WP_013981612.1 or WP_017245086.1.
- Acetaldehyde + H2O + NAD+ -> Acetate + 2 H+ + NADH in the cytosol. Aldehyde dehydrogenase (acetaldehyde, NAD) (EC 1.2.1.5), encoded by WP_011913206.1 or WP_013983956.1 or WP_013984100.1.
- Acetaldehyde + H2O + NADP+ -> Acetate + 2 H+ + NADPH in the cytosol. Aldehyde dehydrogenase (acetaldehyde, NADP) (EC 1.2.1.5), encoded by WP_013984100.1.
- H2O + NADP+ + Propanal -> 2 H+ + NADPH + Propionate (n-C3:0) in the cytosol. Aldehyde dehydrogenase (propanal, NADP), encoded by WP_013984100.1.
- ATP + CoA + Propionate (n-C3:0) -> ADP + Phosphate + Propanoyl-CoA in the cytosol. Acetate-CoA ligase (ADP-forming) (EC 6.2.1.13), no gene assigned.
- H2O + Oxaloacetate + Propanoyl-CoA -> 2-Methylcitrate + CoA + H+ in the cytosol. 2-methylcitrate synthase (EC 2.3.3.5), encoded by WP_013982733.1.
- 2-Methylcitrate -> Cis-2-Methylaconitate + H2O in the cytosol. 2-methylcitrate dehydratase (EC 4.2.1.79), no gene assigned.
- Cis-2-Methylaconitate + H2O <-> Methylisocitrate in the cytosol. 2-methylisocitrate dehydratase (EC 4.2.1.99), encoded by WP_013982578.1 or WP_014596647.1.
- Methylisocitrate <-> Pyruvate + Succinate in the cytosol. Methylisocitrate lyase (EC 4.1.3.30), encoded by WP_003301755.1 or WP_011913174.1.
- Propanoyl-CoA + Succinate -> Propionate (n-C3:0) + Succinyl-CoA in the cytosol. Propanoyl-CoA: succinate CoA-transferase (EC 2.8.3.1), encoded by WP_013983428.1.
- ADP + Propanoyl phosphate <-> ATP + Propionate (n-C3:0) in the cytosol. Propionate kinase (EC 2.7.2.15), encoded by WP_011912310.1 or WP_013983811.1.
- Succinyl-CoA -> (R)-Methylmalonyl-CoA in the cytosol. Methylmalonyl-CoA mutase (EC 5.4.99.2), no gene assigned.
- (R)-Methylmalonyl-CoA <-> (S)-Methylmalonyl-CoA in the cytosol. Methylmalonyl-CoA epimerase (EC 5.1.99.1), encoded by WP_013982627.1.
- H+ + (S)-Methylmalonyl-CoA -> CO2 + Propanoyl-CoA in the cytosol. Methylmalonyl-CoA decarboxylase (EC 4.1.1.9), no gene assigned.
- Phosphate + Propanoyl-CoA -> CoA + Propanoyl phosphate in the cytosol. Phosphate acetyltransferase (EC 2.3.1.8), no gene assigned.
- D Arabinose <-> D-Ribulose in the cytosol. L-fucose isomerase (EC 5.3.1.3), encoded by WP_013982299.1.
- H2O + Cyclic diguanosine monophosphate -> H+ + 5-Phosphoguanylyl(3->5)guanosine in the cytosol. 3,5-cyclic-nucleotide phosphodiesterase, encoded by WP_003282729.1 or WP_013981350.1 or WP_013981375.1 or WP_013982546.1 or WP_013984338.1 or WP_020308100.1 or WP_080564963.1.
- Diacetylchitobiose-6-phosphate + H2O -> N-Acetyl-D-glucosamine + N-Acetyl-D-glucosamine 6-phosphate in the cytosol. Diacetylchitobiose-6-phosphate hydrolase, no gene assigned.
- D-tartrate -> H2O + Oxaloacetate in the cytosol. D(-)-tartrate dehydratase (EC 4.2.1.81), encoded by WP_079328825.1.
- Formyl-CoA + Oxalate <-> Formate + Oxalyl-CoA in the cytosol. Formyl-CoA Transferase (EC 2.8.3.16), encoded by WP_013981574.1 or WP_013982470.1.
- ATP + D-Fructose 1-phosphate -> ADP + D-Fructose 1,6-bisphosphate + H+ in the cytosol. Fructose-1-phosphate kinase (EC 2.7.1.56), encoded by WP_013981889.1.
- Glycerol 2-phosphate + H2O -> Glycerol + Phosphate in the cytosol. Glycerol-2-phosphate phosphatase (EC 3.1.3.19), encoded by WP_011914141.1.
- Beta D-Galactose -> D-Galactose in the periplasm. Aldose-1-epimerase (EC 5.1.3.3), encoded by WP_011914465.1.
- ATP + D-Gluconate -> 6-Phospho-D-gluconate + ADP + H+ in the cytosol. Gluconokinase (EC 2.7.1.12), encoded by WP_013982864.1.
- Hydroxypyruvate <-> 2-Hydroxy-3-oxopropanoate in the cytosol. Hydroxypyruvate isomerase (EC 5.3.1.22), encoded by WP_013983707.1.
- 2-Hydroxy-3-oxopropanoate + H+ + NADH <-> (R)-Glycerate + NAD+ in the cytosol. Tartronate semialdehyde reductase (EC 1.1.1.60), encoded by WP_013983590.1 or WP_013983708.1.
- H+ + Hydroxypyruvate + NADH -> (R)-Glycerate + NAD+ in the cytosol. Hydroxypyruvate reductase (NADH) (EC 1.1.1.81), encoded by WP_013981989.1 or WP_013982371.1.
- H+ + Hydroxypyruvate + NADPH -> (R)-Glycerate + NADP+ in the cytosol. Hydroxypyruvate reductase (NADPH) (EC 1.1.1.81), encoded by WP_013982371.1.
- H2O + Lactose -> D-Galactose + D-Glucose in the cytosol. B-galactosidase (EC 3.2.1.23), encoded by WP_041771962.1.
- ATP + D-Galactose <-> ADP + Alpha-D-Galactose 1-phosphate + H+ in the cytosol. Galactokinase (EC 2.7.1.6), no gene assigned.
- Alpha-D-Galactose 1-phosphate + UDPglucose <-> D-Glucose 1-phosphate + UDPgalactose in the cytosol. UDPglucose--hexose-1-phosphate uridylyltransferase (EC 2.7.7.12), no gene assigned.
- D-Glucose 1-phosphate <-> D-Glucose 6-phosphate in the cytosol. Phosphoglucomutase (EC 5.4.2.5), encoded by WP_013984492.1.
- D-Glucose 6-phosphate + UDPglucose -> H+ + Alpha,alpha'-Trehalose 6-phosphate + UDP in the cytosol. Alpha,alpha-trehalose-phosphate synthase (UDP-forming) (EC 2.4.1.15), encoded by WP_037002483.1.
- H2O + Alpha,alpha'-Trehalose 6-phosphate -> D-Glucose 6-phosphate + D-Glucose in the cytosol. Trehalose-6-phosphate hydrolase (EC 3.2.1.93), encoded by WP_011913286.1 or WP_017246165.1.
- H2O + Alpha,alpha'-Trehalose 6-phosphate -> Phosphate + Trehalose in the cytosol. Trehalose-phosphatase (EC 3.1.3.12), encoded by WP_011912310.1 or WP_013983811.1 or WP_037002483.1.
- UDPglucose <-> UDPgalactose in the cytosol. UDPglucose 4-epimerase (EC 5.1.3.2), encoded by WP_011913994.1 or WP_013981721.1 or WP_013984266.1.
- H2O + Lactose -> D-Galactose + D-Glucose in the periplasm. B-galactosidase (EC 3.2.1.23), encoded by WP_041771962.1.
- H2O + L-Lactaldehyde + NAD+ -> 2 H+ + L-Lactate + NADH in the cytosol. Lactaldehyde dehydrogenase (EC 1.2.1.22), encoded by WP_041771927.1.
- H+ + L-Lactaldehyde + NADH <-> (S)-Propane-1,2-diol + NAD+ in the cytosol. Lacaldehyde reductase (S-propane-1,2-diol forming) (EC 1.1.1.77), encoded by WP_013981612.1.
- D-Mannonate + NAD+ <-> D-Fructuronate + H+ + NADH in the cytosol. Mannonate oxidoreductase (EC 1.1.1.57), encoded by WP_013982859.1.
- D-Mannonate -> 2-Dehydro-3-deoxy-D-gluconate + H2O in the cytosol. D-mannonate hydrolyase (EC 4.2.1.8), no gene assigned.
- H+ + NADPH + O2 + Phenylacetyl-CoA -> H2O + NADP+ + Ring 1,2-epoxyphenylacetyl-CoA in the cytosol. Ring 1,2-phenylacetyl-CoA epoxidase (NADPH), no gene assigned.
- Ring 1,2-epoxyphenylacetyl-CoA <-> 2-oxepin-2(3H)-ylideneacetyl-CoA in the cytosol. Ring 1,2-epoxyphenylacetyl-CoA isomerase (oxepin-CoA forming), no gene assigned.
- 2-oxepin-2(3H)-ylideneacetyl-CoA + 2 H2O + NADP+ -> 3-oxo-5,6-dehydrosuberyl-CoA + 2 H+ + NADPH in the cytosol. Oxepin-CoA hydrolase/ 3-oxo-5,6-dehydrosuberyl-CoA semialdehyde dehydrogenase (NADP+), encoded by WP_013984180.1.
- 3-oxo-5,6-dehydrosuberyl-CoA + CoA -> 2,3-dehydroadipyl-CoA + Acetyl-CoA in the cytosol. 3-oxo-5,6-dehydrosuberyl-CoA thiolase (EC 2.3.1.223), no gene assigned.
- 2,3-dehydroadipyl-CoA + H2O <-> (3S)-3-Hydroxyadipyl-CoA in the cytosol. 2,3-dehydroadipyl-CoA hydratase (EC 4.2.1.17), encoded by WP_013981468.1 or WP_013982069.1.
- (3S)-3-Hydroxyadipyl-CoA + NAD+ <-> H+ + NADH + 3-Oxoadipyl-CoA in the cytosol. 3-hydroxyadipyl-CoA dehydrogenase (NAD+) (EC 1.1.1.35), encoded by WP_013981599.1.
- 2-Phosphoglycolate + H2O -> Glycolate + Phosphate in the cytosol. Phosphoglycolate phosphatase (EC 3.1.3.18), encoded by WP_013981692.1 or WP_013983252.1.
- Glycolate + Ubiquinone-8 -> Glyoxylate + Ubiquinol-8 in the cytosol. Glycolate oxidase, encoded by (WP_013981565.1 and WP_013981566.1) or (WP_013981565.1 and WP_013981566.1 and WP_013981567.1).
- Glycolate + Menaquinone 8 -> Glyoxylate + Menaquinol 8 in the cytosol. Glycolate oxidase, encoded by (WP_013981565.1 and WP_013981566.1) or (WP_013981565.1 and WP_013981566.1 and WP_013981567.1).
- 2-Demethylmenaquinone 8 + Glycolate -> 2-Demethylmenaquinol 8 + Glyoxylate in the cytosol. Glycolate oxidase, encoded by (WP_013981565.1 and WP_013981566.1) or (WP_013981565.1 and WP_013981566.1 and WP_013981567.1).
- D-Mannose 1-phosphate <-> D-Mannose 6-phosphate in the cytosol. Phosphomannomutase (EC 5.4.2.8), encoded by WP_013981596.1.
- ATP + D-Ribose -> ADP + H+ + Alpha-D-Ribose 5-phosphate in the cytosol. Ribokinase (EC 2.7.1.15), no gene assigned.
- H2O + Sucrose -> D-Fructose + D-Glucose in the cytosol. Sucrose hydrolyzing enzyme (EC 3.2.1.48), encoded by WP_017246165.1.
- ATP + D-Fructose -> ADP + D-Fructose 6-phosphate + H+ in the cytosol. Hexokinase (D-fructose:ATP) (EC 2.7.1.4), encoded by WP_013982854.1.
- H2O + Trehalose -> 2 D-Glucose in the periplasm. Alpha,alpha-trehalase (periplasm) (EC 3.2.1.28), no gene assigned.
- (S)-3-Methyl-2-oxopentanoate + CoA + Ferredoxin (oxidized form 4:2) <-> CO2 + H+ + 2-Methylbutanoyl-CoA + Ferredoxin (reduced form 4:2) in the cytosol. 3-methyl-2-oxopentanoate dehydrogenase (ferredoxin), no gene assigned.
- D-Xylose <-> D-Xylulose in the cytosol. Xylose isomerase (EC 5.3.1.5), no gene assigned.
- ATP + D-Xylulose -> ADP + H+ + D-Xylulose 5-phosphate in the cytosol. Xylulokinase (EC 2.7.1.17), encoded by WP_013982860.1.
- Gamma-glutamyl-gamma-butyraldehyde + H2O + NADP+ <-> Gamma-glutamyl-gamma aminobutyric acid + 2 H+ + NADPH in the cytosol. Gamma-glutamyl-gamma aminobutyric acid dehydrogenase (EC 1.2.1.-), no gene assigned.
- Gamma-glutamyl-gamma aminobutyric acid + H2O -> 4-Aminobutanoate + L-Glutamate in the cytosol. Gamma-glutamyl-gamma-aminobutyric acid hydrolase (EC 3.5.1.94), encoded by WP_013981232.1.
- ATP + L-Glutamate + Putrescine -> ADP + Gamma-glutamyl-putrescine + H+ + Phosphate in the cytosol. Gamma glutamyl putrescine synthase (EC 6.3.1.11), encoded by WP_013981231.1.
- Gamma-glutamyl-putrescine + H2O + O2 -> Gamma-glutamyl-gamma-butyraldehyde + Hydrogen peroxide + Ammonium in the cytosol. Gamma glutamyl putrescine oxidase, encoded by WP_013983002.1.

Subsystem: Alternate Carbon Metabolism